Folate biosynthesis in Gardnerella vaginalis
Subsystem of 2702.516 (emmamglass/bacterialvaginosis_interactions), a genome-scale metabolic model of Gardnerella vaginalis. It holds 11 reactions and 8 genes.
The model file names no subsystems; reactions are grouped by the subsystem or pathway that their identifiers have in BiGG, VMH, KEGG or MetaCyc, so a group may be only a fragment of its pathway.
The model names genes by KEGG entries, such as mtuh:I917_06110. These are probably homologs, not this organism's own genes.

- GTP + H2O → 8-amino-2,12,12-trihydroxy-4,4a,5a,6,9,10,11,11a,12,12a-decahydro-[1,3,2]dioxaphosphinino[4',5':5,6]pyrano[3,2-g]pteridine 2-oxide + PPi + H+ in the cytosol. Molybdenum Cofactor Biosynthesis Protein 1 (EC 4.1.99.18), encoded by mtuh:I917_06110.
- Dihydroneopterin ⇌ Glycolaldehyde + 6-hydroxymethyl dihydropterin in the cytosol. Dihydroneopterin Aldolase (EC 4.1.2.25), encoded by gvg:HMPREF0421_20443 or xya:ET471_03330.
- 6-hydroxymethyl dihydropterin + ATP ⇌ 2-Amino-4-hydroxy-6-hydroxymethyl-7-8-dihydropteridinediphosphate + AMP + 2 H+ in the cytosol. 2-amino-4-hydroxy-6-hydroxymethyldihydropteridine diphosphokinase (EC 2.7.6.3), encoded by gvg:HMPREF0421_20443 or gva:HMPREF0424_0664 or xya:ET471_03330.
- ABEE + 2-Amino-4-hydroxy-6-hydroxymethyl-7-8-dihydropteridinediphosphate → Dihydropteroate + PPi in the cytosol. (2-amino-4-hydroxy-7,8-dihydropteridin-6-yl)methyl-diphosphate:4-aminobenzoate 2-amino-4-hydroxydihydropteridine-6-methenyltransferase (EC 2.5.1.15), encoded by gva:HMPREF0424_0665.
- ABEE + 6-hydroxymethyl dihydropterin ⇌ H2O + Dihydropteroate in the cytosol. 2-Amino-4-hydroxy-6-hydroxymethyl-7,8-dihydropteridine:4- (EC 2.5.1.15), encoded by gva:HMPREF0424_0665.
- ATP + L-Glutamate + Dihydropteroate → ADP + Phosphate + H+ + Dihydrofolate in the cytosol. 7,8-dihydrofolate synthetase (EC 6.3.2.12, 6.3.2.17), encoded by gva:HMPREF0424_0464.
- H2O + GTP → Formamidopyrimidine nucleoside triphosphate + H+ in the cytosol. Gtp 8,9-Hydrolase (EC 3.5.4.16), encoded by fmo:C4N19_01830.
- H2O + Formamidopyrimidine nucleoside triphosphate ⇌ 2,5-Diaminopyrimidine nucleoside triphosphate + Formate + H+ in the cytosol. Formamidopyrimidine Nucleoside Triphosphate Amidohydrolase (EC 3.5.4.16), encoded by fmo:C4N19_01830.
- 2,5-Diaminopyrimidine nucleoside triphosphate ⇌ 2,5-Diamino-6-(5'-triphosphoryl-3',4'-trihydroxy-2'-oxopentyl)- amino-4-oxopyrimidine in the cytosol. 2,5-Diaminopyrimidine Nucleoside Triphosphate Mutase (EC 3.5.4.16), encoded by fmo:C4N19_01830.
- 2,5-Diamino-6-(5'-triphosphoryl-3',4'-trihydroxy-2'-oxopentyl)- amino-4-oxopyrimidine → 7,8-Dihydroneopterin 3'-triphosphate + H2O in the cytosol. 2-Amino-4-Hydroxy-6-(Erythro-1,2,3-Trihydroxypropyl) Dihydropteridine Triphosphate Hydrolase (EC 3.5.4.16), encoded by fmo:C4N19_01830.
- L-Glutamine + Chorismate ⇌ ADC + L-Glutamate in the cytosol. Aminodeoxychorismate Synthase (EC 2.6.1.85), encoded by rha:RHA1_ro06665.